Boundary conditions - essential amino acids in Homo sapiens
Subsystem of S1SBMLmodel (Benjamin-Reyes-S/MitoCore-curation-workflow), a genome-scale metabolic model of Homo sapiens. It holds 9 reactions.

1. HIStiDF L-histidine transport via diffusion (extracellular to cytosol)
   L-Histidine [external] => L-Histidine [cytosol]

2. ILEtec L-isoleucine transport via diffusion (extracellular to cytosol)
   L-Isoleucine [external] => L-Isoleucine [cytosol]

3. LEUtec L-leucine transport via diffusion (extracellular to cytosol)
   L-Leucine [external] => L-Leucine [cytosol]

4. LYStiDF L-lysine transport via diffusion (extracellular to cytosol)
   L-Lysine [external] => L-Lysine [cytosol]

5. METtec L-methionine transport via diffusion (extracellular to cytosol)
   L-Methionine [external] => L-Methionine [cytosol]

6. PHEtec L-phenylalanine transport via diffusion (extracellular to cytosol)
   L-Phenylalanine [external] => L-Phenylalanine [cytosol]

7. r2534 L-threonine transport
   L-Threonine [external] => L-Threonine [cytosol] Closed in the default model.

8. TRPt L-tryptophan transport
   L-Tryptophan [external] => L-Tryptophan [cytosol]

9. VALtec L-valine transport via diffusion (extracellular to cytosol)
   L-Valine [external] => L-Valine [cytosol]